# Cardiolipin Biosynthesis CL(14:0/22:5(4Z,7Z,10Z,13Z,16Z)/18:0/20:5(5Z,8Z,11Z,14Z,17Z)) (PW222793)

Organism: Homo sapiens
Category: Metabolic

## Description
Cardiolipin (CL) is an important component of the inner mitochondrial membrane where it constitutes about 20% of the total lipid composition. It is essential for the optimal function of numerous enzymes that are involved in mitochondrial energy metabolism (Wikipedia). Cardiolipin biosynthesis occurs mainly in the mitochondria, but there also exists an alternative synthesis route for CDP-diacylglycerol that takes place in the endoplasmic reticulum. This second route may supplement this pathway. All membrane-localized enzymes are coloured dark green in the image. First, dihydroxyacetone phosphate (or glycerone phosphate) from glycolysis is used by the cytosolic enzyme glycerol-3-phosphate dehydrogenase [NAD(+)] to synthesize sn-glycerol 3-phosphate. Second, the mitochondrial outer membrane enzyme glycerol-3-phosphate acyltransferase esterifies an acyl-group to the sn-1 position of sn-glycerol 3-phosphate to form 1-acyl-sn-glycerol 3-phosphate (lysophosphatidic acid or LPA). Third, the enzyme 1-acyl-sn-glycerol-3-phosphate acyltransferase converts LPA into phosphatidic acid (PA or 1,2-diacyl-sn-glycerol 3-phosphate) by esterifying an acyl-group to the sn-2 position of the glycerol backbone. PA is then transferred to the inner mitochondrial membrane to continue cardiolipin synthesis. Fourth, magnesium-dependent phosphatidate cytidylyltransferase catalyzes the conversion of PA into CDP-diacylglycerol. Fifth, CDP-diacylglycerol--glycerol-3-phosphate 3-phosphatidyltransferase synthesizes phosphatidylglycerophosphate (PGP). Sixth, phosphatidylglycerophosphatase and protein-tyrosine phosphatase dephosphorylates PGP to form phosphatidylglycerol (PG). Last, cardiolipin synthase catalyzes the synthesis of cardiolipin by transferring a phosphatidyl group from a second CDP-diacylglycerol to PG. It requires a divalent metal cation cofactor.

## Proteins
Glycerol-3-phosphate dehydrogenase [NAD(+)], cytoplasmic (GPD1, P21695); 1-Acyl-sn-glycerol-3-phosphate acyltransferase epsilon (AGPAT5, Q9NUQ2); Phosphatidate cytidylyltransferase 2 (CDS2, O95674); CDP-diacylglycerol--glycerol-3-phosphate 3-phosphatidyltransferase, mitochondrial (PGS1, Q32NB8); Phosphatidylglycerophosphatase and protein-tyrosine phosphatase 1 (PTPMT1, Q8WUK0); Cardiolipin synthase (CRLS1, Q9UJA2); Glycerol-3-phosphate acyltransferase

## Genes in the diagram
GPAM

## Metabolites
CDP-DG(14:0/18:1(9Z)); Coenzyme A; Cytidine monophosphate; Cytidine triphosphate; Dihydroxyacetone phosphate; Glycerol 3-phosphate; Hydrogen Ion; LysoPA(14:0/0:0); NAD; NADH; Oleoyl-CoA; PA(14:0/18:1(9Z)); PG(16:0/16:0); PGP(14:0/18:1(9Z)); Phosphate; Pyrophosphate; Tetradecanoyl-CoA ; Water

## Reactions among these elements
1. Dihydroxyacetone phosphate + NADH => Glycerol 3-phosphate + NAD; catalysed by Glycerol-3-phosphate dehydrogenase [NAD(+)], cytoplasmic (GPD1)
2. CDP-DG(14:0/18:1(9Z)) + Glycerol 3-phosphate => PGP(14:0/18:1(9Z)) + Cytidine monophosphate; catalysed by CDP-diacylglycerol--glycerol-3-phosphate 3-phosphatidyltransferase, mitochondrial
3. Tetradecanoyl-CoA  + Glycerol 3-phosphate => Coenzyme A + LysoPA(14:0/0:0); catalysed by Glycerol-3-phosphate acyltransferase (GPAM), glycerol-3-phosphate acyltransferase
4. LysoPA(14:0/0:0) + Oleoyl-CoA => Coenzyme A + PA(14:0/18:1(9Z)); catalysed by 1-Acyl-sn-glycerol-3-phosphate acyltransferase epsilon

## References
PMID 16678169, PMID 21173190, PMID 22409430, PMID 18238778, PMID 16460752